One subsystem of AGORA2 Streptococcus agalactiae LMG 15091, a genome-scale metabolic model of Streptococcus agalactiae LMG 15091, version 2.01: 14 reactions and 12 genes.

- L-aspartate + ATP -> 4-Phospho-L-aspartate + ADP in the cytosol. aspartate kinase, irreversible, encoded by 1154820.3.1813.peg.
- L-Aspartate 4-semialdehyde + NADP+ + phosphate <-> 4-Phospho-L-aspartate + H+ + NADPH in the cytosol. aspartate-semialdehyde dehydrogenase (EC 1.2.1.11), encoded by 1154820.3.1969_2.peg. MetaNetX MNXR832.
- H+ + 3-hydroxypyruvate + NADH <-> D-glycerate + NAD+ in the cytosol. glycerate dehydrogenase (EC 1.1.1.29), encoded by SAG0087_RS116535. MetaNetX MNXR2769.
- H+ + 3-hydroxypyruvate + NADPH <-> D-glycerate + NADP+ in the cytosol. Glycerate dehydrogenase (NADP) (EC 1.1.1.79, 1.1.1.81), encoded by SAG0087_RS116535. MetaNetX MNXR3016.
- L-homoserine + NAD+ <-> L-Aspartate 4-semialdehyde + H+ + NADH in the cytosol. homoserine dehydrogenase (NADH) (EC 1.1.1.3), encoded by 1154820.3.2034.peg. MetaNetX MNXR3044.
- L-homoserine + NADP+ <-> L-Aspartate 4-semialdehyde + H+ + NADPH in the cytosol. homoserine dehydrogenase (NADPH) (EC 1.1.1.3), encoded by 1154820.3.2034.peg. MetaNetX MNXR3045.
- ATP + L-homoserine -> ADP + H+ + O-phosphonato-L-homoserine(2-) in the cytosol. homoserine kinase (EC 2.7.1.39), encoded by 1154820.3.2033_6.peg. Rhea 13988; KEGG R01771; MetaNetX MNXR100737.
- H2O + O-phosphonato-L-homoserine(2-) -> phosphate + L-threonine in the cytosol. Threonine Synthase (EC 4.2.3.1), encoded by 1154820.3.1310.peg. KEGG R01466; MetaNetX MNXR104846.
- L-threonine -> Acetaldehyde + Glycine in the cytosol. Threonine aldolase, encoded by 1154820.3.1559.peg.
- L-serine + 5,6,7,8-Tetrahydrofolate <-> Glycine + H2O + 5,10-Methylenetetrahydrofolate in the cytosol. Glycine Hydroxymethyltransferase, Reversible (EC 2.1.2.1), encoded by 1154820.3.1988.peg. Rhea 15484; KEGG R00945; MetaNetX MNXR100142.
- L-threonine -> 2-Oxobutanoate + Ammonium in the cytosol. L-Threonine Deaminase (EC 4.3.1.19), no gene assigned. KEGG R00996; MetaNetX MNXR104714.
- 3-Phospho-D-glycerate + NAD+ <-> 3-phosphonatooxypyruvate(3-) + H+ + NADH in the cytosol. 3-Phospho-D-glycerateNAD+ 2-oxidoreductase (EC 1.1.1.95), encoded by 1154820.3.349.peg or 1154820.3.350.peg. MetaNetX MNXR4184.
- 3-phosphonatooxypyruvate(3-) + L-glutamate -> 2-Oxoglutarate + O-Phospho-L-serine in the cytosol. Phosphoserine Transaminase (EC 2.6.1.52), encoded by 1154820.3.352_2.peg. Rhea 14332; KEGG R04173; MetaNetX MNXR103225.
- H2O + O-Phospho-L-serine -> phosphate + L-serine in the cytosol. Phosphoserine Phosphatase (L-Serine) (EC 3.1.3.3), encoded by 1154820.3.878_4.peg. Rhea 21211; KEGG R00582; MetaNetX MNXR103260.

Genes: 1154820.3.1969_2.peg, 1154820.3.1813.peg, 1154820.3.1988.peg, SAG0087_RS116535, 1154820.3.2034.peg, 1154820.3.2033_6.peg, 1154820.3.349.peg, 1154820.3.350.peg, 1154820.3.352_2.peg, 1154820.3.878_4.peg, 1154820.3.1559.peg, 1154820.3.1310.peg

Subsystem: Glycine, serine, alanine, and threonine metabolism